One subsystem of 1307428.4 (emmamglass/PATHGENN), a genome-scale metabolic model of Fusobacterium nucleatum subsp. nucleatum ChDC F316: 6 reactions and 14 genes.
The model file names no subsystems; reactions are grouped by the subsystem or pathway that their identifiers have in BiGG, VMH, KEGG or MetaCyc, so a group may be only a fragment of its pathway.
Gene identifiers with a prefix, such as fnu:FN1163, appear to be sequence matches in KEGG and can belong to other species.

- Selenite + 3 NADPH + 4 H+ ⇌ Selenide + 3 H2O + 3 NADP in the cytosol. Hydrogen selenide:NADP+ oxidoreductase (EC 1.8.1.-, 1.8.1.9), encoded by fnu:FN1163 or fnu:FN1984 or tsm:ASU32_13775.
- Methylselenic acid + 2 NADPH + 3 H+ ⇌ Methaneselenol + 2 H2O + 2 NADP in the cytosol. methaneselenol:NADP+ oxidoreductase (EC 1.8.1.9), encoded by fnu:FN1163 or fnu:FN1984 or tsm:ASU32_13775.
- Selenomethionine + H2O ⇌ Methaneselenol + NH3 + 2-Oxobutyrate in the cytosol. Selenomethionine methanethiol-lyase (deaminating) (EC 4.4.1.1, 4.4.1.11), encoded by cbi:CLJ_B0032 or fnu:FN1419.
- Selenocystathionine + H2O ⇌ NH3 + Pyruvate + Selenohomocysteine in the cytosol. Selenocystathionine L-homocysteine-lyase (deaminating) (EC 4.4.1.8), encoded by fnu:FN0625.
- 5-Methyltetrahydropteroyltri-L-glutamate + Selenohomocysteine ⇌ Tetrahydropteroyltri-L-glutamate + Selenomethionine in the cytosol. 5-methyltetrahydropteroyltri-L-glutamate:L-selenohomocysteine Se-methyltransferase (EC 2.1.1.13, 2.1.1.14), encoded by fnu:FN0163 or daa:AKL17_2636.
- Selenate + ATP ⇌ PPi + Adenylylselenate in the cytosol. ATP:selenate adenylyltransferase (EC 2.7.7.4), encoded by pmob:HG718_01310 or azm:DM194_02820 or ate:Athe_1194 or acal:BUM88_04845 or rpe:RPE_1761 or nmv:NITMOv2_0338.

Subsystem: Selenocompound metabolism